Organism: Rattus norvegicus
Category: Metabolic
Propagated by homology from PW024503

Description:
A triglyceride (TG, triacylglycerol, TAG, or triacylglyceride) is an ester derived from glycerol and three fatty acids. Triglycerides are the main constituents of body fat in humans and other animals, as well as vegetable fat. They are also present in the blood to enable the bidirectional transference of adipose fat and blood glucose from the liver, and are a major component of human skin oils. (Wikipedia) De novo biosynthesis of triglycerides is also known as the phosphatidic acid pathway, and it is mainly associated with the liver and adipose tissue. All membrane-localized enzymes are coloured dark green in the image. First, dihydroxyacetone phosphate (or glycerone phosphate) from glycolysis is used by the cytosolic enzyme glycerol-3-phosphate dehydrogenase [NAD(+)] to synthesize sn-glycerol 3-phosphate. Second, the mitochondrial outer membrane enzyme glycerol-3-phosphate acyltransferase esterifies an acyl-group to the sn-1 position of sn-glycerol 3-phosphate to form 1-acyl-sn-glycerol 3-phosphate (lysophosphatidic acid or LPA). The next three steps are localized to the endoplasmic reticulum membrane. The enzyme 1-acyl-sn-glycerol-3-phosphate acyltransferase converts LPA into phosphatidic acid (1,2-diacyl-sn-glycerol 3-phosphate) by esterifying an acyl-group to the sn-2 position of the glycerol backbone. Next, magnesium-dependent phosphatidate phosphatase catalyzes the conversion of phosphatidic acid into diacylglycerol. Last, the enzyme diacylglycerol O-acyltransferase synthesizes triacylglycerol from diacylglycerol and a fatty acyl-CoA.

Reactions among these elements:
1. Dihydroxyacetone phosphate + NADH => Glycerol 3-phosphate + NAD; catalysed by Glycerol-3-phosphate dehydrogenase [NAD(+)], cytoplasmic
2. Erucoyl-CoA + Glycerol 3-phosphate => Coenzyme A + LysoPA(22:1(13Z)/0:0); catalysed by Glycerol-3-phosphate acyltransferase (Gpat2)
3. LysoPA(22:1(13Z)/0:0) + γ-Linolenoyl-CoA => Coenzyme A + PA(22:1(13Z)/18:3(6Z,9Z,12Z)); catalysed by 1-Acyl-sn-glycerol-3-phosphate acyltransferase
4. PA(22:1(13Z)/18:3(6Z,9Z,12Z)) + Water => DG(22:1(13Z)/18:3(6Z,9Z,12Z)/0:0) + Phosphate; catalysed by Phosphatidate phosphatase
5. DG(22:1(13Z)/18:3(6Z,9Z,12Z)/0:0) + Docosadienoyl-CoA => TG(22:1(13Z)/18:3(6Z,9Z,12Z)/22:2(13Z,16Z)) + Coenzyme A; catalysed by Diacylglycerol O-acyltransferase

Proteins:
Glycerol-3-phosphate dehydrogenase [NAD(+)], cytoplasmic (Gpd1, Q5I0F4)

Metabolites:
Coenzyme A; DG(22:1(13Z)/18:3(6Z,9Z,12Z)/0:0); Dihydroxyacetone phosphate; Docosadienoyl-CoA; Erucoyl-CoA; Glycerol 3-phosphate; Hydrogen Ion; LysoPA(22:1(13Z)/0:0); NAD; NADH; PA(22:1(13Z)/18:3(6Z,9Z,12Z)); Phosphate; TG(22:1(13Z)/18:3(6Z,9Z,12Z)/22:2(13Z,16Z)); Water; γ-Linolenoyl-CoA

Pathway: De Novo Triacylglycerol Biosynthesis TG(22:1(13Z)/18:3(6Z,9Z,12Z)/22:2(13Z,16Z)) (PW174112)